# Cardiolipin Biosynthesis CL(a-13:0/i-14:0/a-21:0/a-15:0)[rac] (PW591657)

Organism: Bos taurus
Category: Metabolic
Propagated by homology from PW397991

## Summary
Cardiolipin (CL) is an important component of the inner mitochondrial membrane where it constitutes about 20% of the total lipid composition. It is essential for the optimal function of numerous enzymes that are involved in mitochondrial energy metabolism (Wikipedia). Cardiolipin biosynthesis occurs mainly in the mitochondria, but there also exists an alternative synthesis route for CDP-diacylglycerol that takes place in the endoplasmic reticulum. This second route may supplement this pathway. All membrane-localized enzymes are coloured dark green in the image. First, dihydroxyacetone phosphate (or glycerone phosphate) from glycolysis is used by the cytosolic enzyme glycerol-3-phosphate dehydrogenase [NAD(+)] to synthesize sn-glycerol 3-phosphate. Second, the mitochondrial outer membrane enzyme glycerol-3-phosphate acyltransferase esterifies an acyl-group to the sn-1 position of sn-glycerol 3-phosphate to form 1-acyl-sn-glycerol 3-phosphate (lysophosphatidic acid or LPA). Third, the enzyme 1-acyl-sn-glycerol-3-phosphate acyltransferase converts LPA into phosphatidic acid (PA or 1,2-diacyl-sn-glycerol 3-phosphate) by esterifying an acyl-group to the sn-2 position of the glycerol backbone. PA is then transferred to the inner mitochondrial membrane to continue cardiolipin synthesis. Fourth, magnesium-dependent phosphatidate cytidylyltransferase catalyzes the conversion of PA into CDP-diacylglycerol. Fifth, CDP-diacylglycerol--glycerol-3-phosphate 3-phosphatidyltransferase synthesizes phosphatidylglycerophosphate (PGP). Sixth, phosphatidylglycerophosphatase and protein-tyrosine phosphatase dephosphorylates PGP to form phosphatidylglycerol (PG). Last, cardiolipin synthase catalyzes the synthesis of cardiolipin by transferring a phosphatidyl group from a second CDP-diacylglycerol to PG. It requires a divalent metal cation cofactor.

## Reactions among these elements
1. Dihydroxyacetone phosphate + NADH => Glycerol 3-phosphate + NAD; enzyme: Glycerol-3-phosphate dehydrogenase [NAD(+)], cytoplasmic (GPD1)
2. Anteisotridecanoyl-CoA + Glycerol 3-phosphate => Coenzyme A + LysoPA(a-13:0/0:0); enzyme: Glycerol-3-phosphate acyltransferase
3. LysoPA(a-13:0/0:0) + Isotetradecanoyl-CoA => PA(a-13:0/i-14:0) + Coenzyme A; enzyme: 1-Acyl-sn-glycerol-3-phosphate acyltransferase epsilon
4. Cytidine triphosphate + PA(a-13:0/i-14:0) => Pyrophosphate + CDP-DG(a-13:0/i-14:0); enzyme: Phosphatidate cytidylyltransferase 2
5. CDP-DG(a-13:0/i-14:0) + Glycerol 3-phosphate => PGP(a-13:0/i-14:0) + Cytidine monophosphate; enzyme: CDP-diacylglycerol--glycerol-3-phosphate 3-phosphatidyltransferase, mitochondrial

## Proteins
Glycerol-3-phosphate dehydrogenase [NAD(+)], cytoplasmic (GPD1, Q5EA88); Glycerol-3-phosphate dehydrogenase [NAD(+)], cytoplasmic (GPD1, Q2HJE6); Phosphatidate cytidylyltransferase 2 (CDS2, A0JNC1); CDP-diacylglycerol--glycerol-3-phosphate 3-phosphatidyltransferase, mitochondrial (PGS1, Q2KJ28); Glycerol-3-phosphate acyltransferase; 1-Acyl-sn-glycerol-3-phosphate acyltransferase epsilon; Phosphatidylglycerophosphatase and protein-tyrosine phosphatase 1; Cardiolipin synthase

## Genes in the diagram
GPAM, AGPAT4, PTPMT1, CRLS1

## Metabolites
Anteisotridecanoyl-CoA; CDP-DG(a-13:0/i-14:0); CDP-DG(a-21:0/a-15:0); Coenzyme A; Cytidine monophosphate; Cytidine triphosphate; Dihydroxyacetone phosphate; Glycerol 3-phosphate; Hydrogen Ion; Isotetradecanoyl-CoA; LysoPA(a-13:0/0:0); NAD; NADH; PA(a-13:0/i-14:0); PG(16:0/16:0); PGP(a-13:0/i-14:0); Phosphate; Pyrophosphate; Water